One subsystem of SRR9206127.asm1 (Gibbons-Lab/2021_microbiome_course_data), a genome-scale metabolic model of an organism or community that the file does not name: 3 reactions and 5 genes.
The model file names no subsystems; reactions are grouped by the subsystem or pathway that their identifiers have in BiGG, VMH, KEGG or MetaCyc, so a group may be only a fragment of its pathway.

reaction | equation | compartment | EC | gene rule | PMID
2-oxoglutarate synthase (rev) | 2-Oxoglutarate + CoA + Oxidized ferredoxin => H+ + CO2 + Reduced ferredoxin + Succinyl-CoA | cytosol | 1.2.7.3 | k141_12_48 and k141_12_49 | -
Pyruvate carboxylase | ATP + Bicarbonate + Pyruvate => ADP + H+ + Oxaloacetate + Phosphate | cytosol | 6.4.1.1 | k141_59_39 | -
Pyruvate dehydrogenase (dihydrolipoamide dehydrogenase) reversible | Dihydrolipoamide + NAD+ => H+ + Lipoamide + NADH | cytosol | 1.8.1.4 | k141_21_1 or k141_38_172 | -

Genes: k141_12_48, k141_12_49, k141_59_39, k141_21_1, k141_38_172

Subsystem: TCA cycle